PEPTIDOGLYCANSYN-PWY2 in an organism or community that the file does not name
Subsystem of SRR22360844_bin.10 (ParkinsonLab/Chicken_microbiome), a genome-scale metabolic model of an organism or community that the file does not name. It holds 9 reactions and 6 genes.
The model file names no subsystems; reactions are grouped by the subsystem or pathway that their identifiers have in BiGG, VMH, KEGG or MetaCyc, so a group may be only a fragment of its pathway.

reaction | equation | compartment | EC | gene rule | PMID
Phosphoenolpyruvate:UDP-N-acetyl-D-glucosamine 1-carboxyvinyl-transferase | Phosphoenolpyruvate + UDP-N-acetylglucosamine => Phosphate + UDP-N-acetylglucosamine enolpyruvate | cytosol | 2.5.1.7 | k141_8911_2461_3699 | -
UDP-N-acetylmuramate:NADP+ oxidoreductase | H+ + UDP-N-acetylglucosamine enolpyruvate + NADH => NAD + UDP-MurNAc | cytosol | 1.3.1.98, 1.1.1.158 | k141_54874_2654_3484 | -
UDP-N-acetylmuramate:NADP+ oxidoreductase | H+ + UDP-N-acetylglucosamine enolpyruvate + NADPH => UDP-MurNAc + NADP | cytosol | 1.3.1.98, 1.1.1.158 | k141_54874_2654_3484 | -
UDP-N-acetylmuramoyl-L-alanine:D-glutamate ligase(ADP-forming) | ATP + D-Glutamate + UDP-N-acetylmuramoyl-L-alanine => Phosphate + H+ + ADP + UDP-N-acetylmuramoyl-L-alanyl-D-glutamate | cytosol | 6.3.2.9 | k141_26337_994_2307 | -
UDP-N-acetylmuramoyl-L-alanyl-D-glutamate:(L)-meso-2,6-diaminoheptanedioate gamma-ligase (ADP-forming) | ATP + UDP-N-acetylmuramoyl-L-alanyl-D-glutamate + meso-2,6-Diaminopimelate => Phosphate + H+ + ADP + UDP-N-acetylmuramoyl-L-alanyl-D-gamma-glutamyl-meso-2-6-diaminopimelate | cytosol | 6.3.2.13 | k141_148820_2947_1598 | -
UDPMurAc(oyl-L-Ala-D-gamma-Glu-L-Lys-D-Ala-D-Ala):undecaprenyl-phosphate phospho-N-acetylmuramoyl-pentapeptide-transferase | Undecaprenylphosphate + UDPMurAc(oyl-L-Ala-D-gamma-Glu-L-Lys-D-Ala-D-Ala) <=> UMP + MurAc(oyl-L-Ala-D-gamma-Glu-L-Lys-D-Ala-D-Ala)-diphospho- undecaprenol | cytosol | 2.7.8.13 | k141_3359_2334_3158 | -
UDP-N-acetylmuramoyl-L-alanyl-gamma-D-glutamyl-meso-2,6-diaminopimeloyl-D-alanyl-D-alanine:undecaprenyl-phosphate phospho-N-acetylmuramoyl-pentapeptide-transferase | Undecaprenylphosphate + UDP-N-acetylmuramoyl-L-alanyl-D-glutamyl-6-carboxy-L-lysyl-D-alanyl- D-alanine <=> Undecaprenyl-diphospho-N-acetylmuramoyl-L-alanyl-D-glutamyl-meso-2-6-diaminopimeloyl-D-alanyl-D-alanine + UMP | cytosol | 2.7.8.13 | k141_3359_2334_3158 | -
UDP-N-acetyl-D-glucosamine:undecaprenyl-diphospho-N-acetylmuramoyl-L-alanyl-gamma-D-glutamyl-meso-2,6-diaminopimeloyl-D-alanyl-D-alanine 4-beta-N-acetylglucosaminlytransferase | UDP-N-acetylglucosamine + Undecaprenyl-diphospho-N-acetylmuramoyl-L-alanyl-D-glutamyl-meso-2-6-diaminopimeloyl-D-alanyl-D-alanine <=> UDP + Undecaprenyl-diphospho-N-acetylmuramoyl--N-acetylglucosamine-L-ala-D-glu-meso-2-6-diaminopimeloyl-D-ala-D-ala | cytosol | 2.4.1.227 | k141_54874_1557_2624 | -
UDP-N-acetyl-D-glucosamine:N-acetyl-alpha-D-muramyl(oyl-L-Ala-gamma-D-Glu-L-Lys-D-Ala-D-Ala)-diphosphoundecaprenol 4-beta-N-acetylglucosaminlytransferase | UDP-N-acetylglucosamine + MurAc(oyl-L-Ala-D-gamma-Glu-L-Lys-D-Ala-D-Ala)-diphospho- undecaprenol <=> UDP + Undecaprenyl-diphospho-N-acetylmuramoyl-(N-acetylglucosamine)-L-alanyl-gamma-D-glutamyl-L-lysyl-D-alanyl-D-alanine | cytosol | 2.4.1.227 | k141_54874_1557_2624 | -